ArabidopsisCoreModel (emilpaulitz/PCM): glutamate degradation
Organism: Arabidopsis thaliana
5 reactions and 9 genes.

1. Glu decarboxylase (GluDC_c), EC 4.1.1.15
   H+ + L-Glutamate -> CO2 + 4-Aminobutyrate  (cytosol)
   Genes: GAD [AT5G17330] or GAD2 [AT1G65960] or GAD3 [AT2G02000] or GAD4 [AT2G02010] or GAD5 [AT3G17760]

2. GABA transaminase (GABATA1_m), EC 2.6.1.19
   Pyruvate + 4-Aminobutyrate <-> L-Alanine + Succinate semialdehyde  (mitochondrion)
   Genes: POP2 [AT3G22200]

3. SCA-SeA dehydrogenase (SCASeADH_m), EC 1.2.1.24
   NAD+ + H2O + Succinate semialdehyde -> 2 H+ + NADH + Succinate  (mitochondrion)
   Genes: ALDH5F1 [AT1G79440]

4. Glu dehydrogenase (GluDH2NAD_m), EC 1.4.1.2
   NAD+ + H2O + L-Glutamate -> H+ + NADH + 2-Oxoglutarate + Ammonia  (mitochondrion)
   Genes: GDH1 [AT5G18170] or GDH2 [AT5G07440]

5. GABA transaminase (GABATA2_m), EC 2.6.1.19
   2-Oxoglutarate + 4-Aminobutyrate -> L-Glutamate + Succinate semialdehyde  (mitochondrion)
   Genes: POP2 [AT3G22200]

Genes: GDH1, GDH2, GAD, GAD2, GAD3, GAD4, GAD5, POP2, ALDH5F1